One subsystem of workspaceWorkingMsiModel25Aug (franciscozorrilla/Chalmers-iGEM2018), a genome-scale metabolic model of an organism or community that the file does not name: 4 reactions.

1. HMR_4204, EC 2.7.6.2
   m01371c + m02982c -> m01334c + m02984c

2. HMR_4206, EC 2.7.6.2
   m01371c + m02984c -> m01285c + m02985c

3. HMR_4207, EC 3.6.1.28
   m02040c + m02985c -> m02751c + m02984c

4. HMR_4208, EC 3.6.1.15
   m02040c + m02984c -> m02751c + m02983c

Subsystem: Thiamine metabolism